Pathway: Nicotinate and nicotinamide metabolism - Actinoplanes sp. L3-i22
KEGG pathway actl00760
Organism: Actinoplanes sp. L3-i22 (Prokaryotes > Bacteria > Actinomycetota > Actinoplanes)
The steps and any description are KEGG's general ones. This genome's genes are matched to them by orthology.
Only part of this genome's gene assignments is listed here.
Class: Metabolism > Metabolism of cofactors and vitamins

[NAD biosynthesis, aspartate => quinolinate => NAD (module M00115, complete in this genome)]
Step 1: L-Aspartate => Iminoaspartate. L-Aspartate + Oxygen <=> Iminoaspartate + Hydrogen peroxide (R00481, EC 1.4.3.16). Catalysed by L-aspartate oxidase: nadB (L3i22_103920).
Step 2: Iminoaspartate => Quinolinate. Quinolinate + 2 H2O + Orthophosphate <=> Iminoaspartate + Glycerone phosphate (R04292, EC 2.5.1.72). Catalysed by quinolinate synthase: nadA (L3i22_015800).
Step 3: Quinolinate => Nicotinate D-ribonucleotide. Nicotinate D-ribonucleotide + Diphosphate + CO2 <=> Quinolinate + 5-Phospho-alpha-D-ribose 1-diphosphate (R03348, EC 2.4.2.19). Catalysed by nicotinate-nucleotide pyrophosphorylase (carboxylating): L3i22_103910.
Step 4: Nicotinate D-ribonucleotide <=> Deamino-NAD+. ATP + Nicotinate D-ribonucleotide <=> Diphosphate + Deamino-NAD+ (R03005, EC 2.7.7.1, 2.7.7.18). Catalysed by nicotinate-nucleotide adenylyltransferase: nadD (L3i22_012920); HTH-type transcriptional regulator, transcriptional repressor of NAD biosynthesis genes: nadR (L3i22_003640).
Step 5: Deamino-NAD+ => NAD+. ATP + Deamino-NAD+ + Ammonia <=> AMP + Diphosphate + NAD+ (R00189, EC 6.3.1.5). Catalysed by NAD+ synthase: nadE (L3i22_050530). Alternatively: ATP + Deamino-NAD+ + L-Glutamine + H2O <=> AMP + Diphosphate + NAD+ + L-Glutamate (R00257, EC 6.3.5.1). Catalysed by NAD+ synthase (glutamine-hydrolysing): L3i22_014980.

[Further reactions]
6-Hydroxypseudooxynicotine => 2,6-Dihydroxypseudooxynicotine. 6-Hydroxypseudooxynicotine + Acceptor + H2O <=> 2,6-Dihydroxypseudooxynicotine + Reduced acceptor (R07514, EC 1.5.99.14). Catalysed by 6-hydroxypseudooxynicotine dehydrogenase subunit alpha: cutM (L3i22_029960).
Maleamate => Maleic acid. Maleic acid + Ammonia <=> Maleamate + H2O (R03540, EC 3.5.1.107). Catalysed by maleamate amidohydrolase: L3i22_079890.
Maleic acid <=> Fumarate (R01087, EC 5.2.1.1). Catalysed by maleate isomerase: L3i22_079610.
Succinate semialdehyde => Succinate. Succinate semialdehyde + NAD+ + H2O <=> Succinate + NADH + H+ (R00713, EC 1.2.1.16). Catalysed by succinate-semialdehyde dehydrogenase / glutarate-semialdehyde dehydrogenase: L3i22_028210, L3i22_053220, L3i22_074610.
Succinate semialdehyde => Succinate. Succinate semialdehyde + NADP+ + H2O <=> Succinate + NADPH + H+ (R00714, EC 1.2.1.16, 1.2.1.79). Catalysed by succinate-semialdehyde dehydrogenase / glutarate-semialdehyde dehydrogenase: L3i22_028210, L3i22_053220, L3i22_074610.
Nicotinate D-ribonucleotide <=> Nicotinate. Nicotinate D-ribonucleotide + Diphosphate + ADP + Orthophosphate <=> Nicotinate + 5-Phospho-alpha-D-ribose 1-diphosphate + ATP + H2O + H+ (R01724, EC 6.3.4.21). Catalysed by nicotinate phosphoribosyltransferase: pncB (L3i22_010150).
Nicotinate D-ribonucleotide => Nicotinate D-ribonucleoside. Nicotinate D-ribonucleotide + H2O <=> Nicotinate D-ribonucleoside + Orthophosphate (R03346, EC 3.1.3.5). Catalysed by 5'-nucleotidase: L3i22_007400; 5'-nucleotidase: L3i22_018870; 5'/3'-nucleotidase: surE (L3i22_014460).
Nicotinate D-ribonucleoside <=> Nicotinate. Nicotinate D-ribonucleoside + Orthophosphate <=> Nicotinate + alpha-D-Ribose 1-phosphate + H+ (R02295, EC 2.4.2.1). Catalysed by purine-nucleoside phosphorylase: deoD (L3i22_104720).
Deamino-NAD+ => Nicotinate D-ribonucleotide. Deamino-NAD+ + H2O <=> AMP + Nicotinate D-ribonucleotide (R03004, EC 3.6.1.22). Catalysed by NAD+ diphosphatase: L3i22_099370.
Nicotinamide => Nicotinate. Nicotinamide + H2O <=> Nicotinate + Ammonia (R01268, EC 3.5.1.19). Catalysed by nicotinamidase/pyrazinamidase: L3i22_010140.
NAD+ => Nicotinamide D-ribonucleotide. NAD+ + H2O <=> AMP + Nicotinamide D-ribonucleotide (R00103, EC 3.6.1.22). Catalysed by NAD+ diphosphatase: L3i22_099370.
Nicotinamide D-ribonucleotide <=> NAD+. ATP + Nicotinamide D-ribonucleotide <=> Diphosphate + NAD+ (R00137, EC 2.7.7.1, 2.7.7.18). Catalysed by nicotinate-nucleotide adenylyltransferase: nadD; HTH-type transcriptional regulator, transcriptional repressor of NAD biosynthesis genes: nadR.
NAD+ => NADP+. ATP + NAD+ <=> ADP + NADP+ (R00104, EC 2.7.1.23). Catalysed by NAD+ kinase: nadK2 (L3i22_086170), L3i22_091480.
NAD+ => Nicotinamide. NAD+ + Histone N6-acetyl-L-lysine + H2O <=> Nicotinamide + Histone-L-lysine + O-Acetyl-ADP-ribose + H+ (R10633, EC 2.3.1.286). Catalysed by NAD-dependent protein deacetylase/lipoamidase: cobB1 (L3i22_078690).
NAD+ => Nicotinamide. NAD+ + Protein N6-acetyl-L-lysine + H2O <=> Nicotinamide + Protein lysine + O-Acetyl-ADP-ribose + H+ (R10634, EC 2.3.1.286). Catalysed by NAD-dependent protein deacetylase/lipoamidase: cobB1.
NAD+ <=> NADP+. NADPH + NAD+ + H+ <=> NADP+ + NADH + H+ (R13176, EC 7.1.1.1). Catalysed by proton-translocating NAD(P)+ transhydrogenase subunit alpha: pntA (L3i22_009470), L3i22_045320, pntA (L3i22_045330); proton-translocating NAD(P)+ transhydrogenase subunit beta: pntB (L3i22_009480), pntB (L3i22_045340).
Nicotinamide D-ribonucleotide => Nicotinate D-ribonucleotide. Nicotinamide D-ribonucleotide + H2O <=> Nicotinate D-ribonucleotide + Ammonia (R02322, EC 3.5.1.42). Catalysed by nicotinamide-nucleotide amidase: L3i22_095060.
Nicotinamide D-ribonucleotide => Nicotinamide-beta-riboside. Nicotinamide D-ribonucleotide + H2O <=> Nicotinamide-beta-riboside + Orthophosphate (R02323, EC 3.1.3.5). Catalysed by 5'-nucleotidase: L3i22_007400; 5'-nucleotidase: L3i22_018870; 5'/3'-nucleotidase: surE.
Nicotinamide-beta-riboside <=> Nicotinamide. Nicotinamide-beta-riboside + Orthophosphate <=> Nicotinamide + alpha-D-Ribose 1-phosphate (R02294, EC 2.4.2.1). Catalysed by purine-nucleoside phosphorylase: deoD.
Nicotinamide-beta-riboside => Nicotinamide D-ribonucleotide. ATP + Nicotinamide-beta-riboside <=> ADP + Nicotinamide D-ribonucleotide (R02324, EC 2.7.1.22). Catalysed by HTH-type transcriptional regulator, transcriptional repressor of NAD biosynthesis genes: nadR.

[Modules complete in this genome]
NAD biosynthesis, aspartate => quinolinate => NAD (M00115)
